Naphthalene degradation in Acinetobacter baumannii OIFC143
Subsystem of AGORA2 Acinetobacter baumannii OIFC143, a genome-scale metabolic model of Acinetobacter baumannii OIFC143, version 2.01. It holds 4 reactions and 5 genes.

- 4-Hydroxymethylsalicylate + 2 H+ + NADH + O2 => 4-Hydroxymethylcatechol + CO2 + H2O + NAD+ in the cytosol. salicylate,NADH:oxygen oxidoreductase (EC 1.14.13.1), encoded by ACIN5143_RS20325 or ACIN5143_RS14380 or ACIN5143_RS09320 or ACIN5143_RS09315. MetaNetX MNXR74932.
- 2 H+ + m-Cresotic acid + NADH + O2 => 4-Methylcatechol + CO2 + H2O + NAD+ in the cytosol. salicylate,NADH:oxygen oxidoreductase (EC 1.14.13.1), encoded by ACIN5143_RS20325 or ACIN5143_RS14380 or ACIN5143_RS09320 or ACIN5143_RS09315. MetaNetX MNXR60327.
- Naphthyl-2-methyl-succinic acid + Succinyl-CoA <=> Naphthyl-2-methyl-succinyl-CoA + Succinate in the cytosol. Acetyl-CoA:acetoacetyl-CoA transferase, alpha subunit (EC 2.8.3.8) (EC 2.8.3.-), encoded by ACIN5143_RS11890 and unknown gene. MetaNetX MNXR74912.
- 3-Methylsalicylate + 2 H+ + NADH + O2 => 3-Methylcatechol + CO2 + H2O + NAD+ in the cytosol. salicylate,NADH:oxygen oxidoreductase (EC 1.14.13.1), encoded by ACIN5143_RS20325 or ACIN5143_RS14380 or ACIN5143_RS09315 or ACIN5143_RS09320. MetaNetX MNXR60320.